iMR539_curated (GabYvonDurocher/etcGEMs): Selenocysteine metabolism
Organism: an organism or community that the file does not name
6 reactions and 4 genes.

1. Hydrogen selenide:NADP+ oxidoreductase, EC 1.8.1.-
   3 H2O + 3 NADP + Selenide ⇌ 3 H+ + 3 NADPH + Selenite  (cytosol)
   Genes: MMP0959

2. Selenite:NADP+ oxidoreductase, EC 1.97.1.9
   H2O + NADP + Selenite ⇌ NADPH + Selenate  (cytosol)

3. Seryl-tRNA synthetase (selenocysteine), EC 6.1.1.11
   ATP + L-Serine + tRNA(SeCys) ⇌ PPi + AMP + L-Seryl-tRNA(Sec)  (cytosol)
   Genes: MMP0879

4. L-seryl-tRNA(Sec) kinase, EC 2.7.1.-
   ATP + L-Seryl-tRNA(Sec) ⇌ ADP + O-Phosphoseryl-tRNA(Sec)  (cytosol)
   Genes: MMP1490

5. O-phosphoseryl-tRNA(Sec) selenium transferase, EC 2.9.1.-
   3 H+ + Selenophosphate + O-Phosphoseryl-tRNA(Sec) ⇌ PPi + L-Selenocysteinyl-tRNA(Sec)  (cytosol)
   Genes: MMP0595

6. rxn11950
   L-Selenocysteinyl-tRNA(Sec) ⇌ Selenoprotein + tRNA(SeCys)  (cytosol)